model_red (coltonlloyd/OptAux): Valine, Leucine, and Isoleucine Metabolism
Organism: Escherichia coli str. K-12 substr. MG1655
16 reactions and 15 genes.

1. Dihydroxy-acid dehydratase (2,3-dihydroxy-3-methylbutanoate) (DHAD1), EC 4.2.1.9
   (R)-2,3-Dihydroxy-3-methylbutanoate → H2O + 3-Methyl-2-oxobutanoate  (cytosol)
   Genes: ilvD [b3771]

2. 2-isopropylmalate synthase (IPPS), EC 2.3.3.13
   H2O + 3-Methyl-2-oxobutanoate + Acetyl-CoA → 3-Carboxy-3-hydroxy-4-methylpentanoate + CoA + H+  (cytosol)
   Genes: leuA [b0074]

3. 2-isopropylmalate hydratase (IPPMIb), EC 4.2.1.33
   2-Isopropylmaleate + H2O ⇌ 3-Carboxy-3-hydroxy-4-methylpentanoate  (cytosol)
   Genes: leuD [b0071] and leuC [b0072]

4. Valine transaminase (VALTA), EC 2.6.1.42, 2.6.1.6
   2-Oxoglutarate + L-Valine ⇌ L-Glutamate + 3-Methyl-2-oxobutanoate  (cytosol)
   Genes: ilvE [b3770]

5. Valine-pyruvate aminotransferase (VPAMTr), EC 2.6.1.66
   L-Alanine + 3-Methyl-2-oxobutanoate ⇌ Pyruvate + L-Valine  (cytosol)
   Genes: avtA [b3572]

6. 2-aceto-2-hydroxybutanoate synthase (ACHBS), EC 2.2.1.6
   2-Oxobutanoate + Pyruvate + H+ → (S)-2-Aceto-2-hydroxybutanoate + CO2  (cytosol)
   Genes: (ilvN [b3670] and ilvB [b3671]) or (ilvI [b0077] and ilvH [b0078])

7. Ketol-acid reductoisomerase (2-Acetolactate) (KARA2), EC 1.1.1.86
   (S)-2-Aceto-2-hydroxybutanoate + NADPH + H+ ⇌ (R)-2,3-Dihydroxy-3-methylpentanoate + NADP+  (cytosol)
   Genes: ilvC [b3774]

8. Dihydroxy-acid dehydratase (2,3-dihydroxy-3-methylpentanoate) (DHAD2), EC 4.2.1.9
   (R)-2,3-Dihydroxy-3-methylpentanoate → (S)-3-Methyl-2-oxopentanoate + H2O  (cytosol)
   Genes: ilvD [b3771]

9. Isoleucine transaminase (ILETA), EC 2.6.1.42
   L-Isoleucine + 2-Oxoglutarate ⇌ (S)-3-Methyl-2-oxopentanoate + L-Glutamate  (cytosol)
   Genes: ilvE [b3770]

10. Leucine transaminase (irreversible) (LEUTAi), EC 2.6.1.42, 2.6.1.6, 2.6.1.67
   4-Methyl-2-oxopentanoate + L-Glutamate → 2-Oxoglutarate + L-Leucine  (cytosol)
   Genes: ilvE [b3770] or tyrB [b4054]

11. Acetolactate synthase (ACLS), EC 2.2.1.6
   2 Pyruvate + H+ → CO2 + (S)-2-Acetolactate  (cytosol)
   Genes: (ilvN [b3670] and ilvB [b3671]) or (ilvI [b0077] and ilvH [b0078])

12. Ketol-acid reductoisomerase (2,3-dihydroxy-3-methylbutanoate) (KARA1), EC 1.1.1.383, 1.1.1.86
   NADP+ + (R)-2,3-Dihydroxy-3-methylbutanoate ⇌ NADPH + H+ + (S)-2-Acetolactate  (cytosol)
   Genes: ilvC [b3774]

13. 3-isopropylmalate dehydrogenase (IPMD), EC 1.1.1.85
   3-Carboxy-2-hydroxy-4-methylpentanoate + NAD+ → 3-Carboxy-4-methyl-2-oxopentanoate + NADH + H+  (cytosol)
   Genes: leuB [b0073]

14. 2-Oxo-4-methyl-3-carboxypentanoate decarboxylation (OMCDC), EC 1.1.1.85
   3-Carboxy-4-methyl-2-oxopentanoate + H+ → CO2 + 4-Methyl-2-oxopentanoate  (cytosol)
   Genes: none (spontaneous)

15. 3-isopropylmalate dehydratase (IPPMIa), EC 4.2.1.33
   3-Carboxy-2-hydroxy-4-methylpentanoate ⇌ 2-Isopropylmaleate + H2O  (cytosol)
   Genes: leuD [b0071] and leuC [b0072]

16. L-threonine deaminase (THRD_L), EC 4.3.1.19
   L-Threonine → 2-Oxobutanoate + Ammonium  (cytosol)
   Genes: tdcB [b3117] or ilvA [b3772]